A KEGG organism pathway
Organism: Vibrio cholerae O1 El Tor N16961 (Prokaryotes > Bacteria > other Gammaproteobacteria > Vibrio)
The steps and any description are KEGG's general ones. This genome's genes are matched to them by orthology.

Reaction sequence 1
(1) Tetrahydrofolate <=> 5,10-Methylenetetrahydrofolate. 5,10-Methylenetetrahydrofolate + Glycine + H2O <=> Tetrahydrofolate + L-Serine (R00945, EC 2.1.2.1). Catalysed by glycine hydroxymethyltransferase: VC_0941, VC_A0278.
(2) 5,10-Methylenetetrahydrofolate <=> 5,10-Methenyltetrahydrofolate. 5,10-Methylenetetrahydrofolate + NADP+ <=> 5,10-Methenyltetrahydrofolate + NADPH (R01220, EC 1.5.1.5). Catalysed by methylenetetrahydrofolate dehydrogenase (NADP+) / methenyltetrahydrofolate cyclohydrolase: VC_1942.
(3) 5,10-Methenyltetrahydrofolate <=> 10-Formyltetrahydrofolate. 5,10-Methenyltetrahydrofolate + H2O <=> 10-Formyltetrahydrofolate + H+ (R01655, EC 3.5.4.9). Catalysed by methylenetetrahydrofolate dehydrogenase (NADP+) / methenyltetrahydrofolate cyclohydrolase: VC_1942.
(4) 10-Formyltetrahydrofolate <=> Tetrahydrofolate. Tetrahydrofolate + Formate + ATP <=> ADP + Orthophosphate + 10-Formyltetrahydrofolate (R00943, EC 6.3.4.3). Catalysed by formate--tetrahydrofolate ligase: VC_A0614.

Further reactions
L-Methionine => S-Adenosyl-L-methionine. Orthophosphate + Diphosphate + S-Adenosyl-L-methionine <=> ATP + L-Methionine + H2O (R00177, EC 2.5.1.6). Catalysed by S-adenosylmethionine synthetase: VC_0472.
5-Methyltetrahydrofolate <=> Tetrahydrofolate. 5-Methyltetrahydrofolate + L-Homocysteine <=> Tetrahydrofolate + L-Methionine (R00946, EC 2.1.1.13). Catalysed by 5-methyltetrahydrofolate--homocysteine methyltransferase: VC_0390.
5,10-Methylenetetrahydrofolate <=> Dihydrofolate. dUMP + 5,10-Methylenetetrahydrofolate <=> Dihydrofolate + dTMP (R02101, EC 2.1.1.45). Catalysed by thymidylate synthase: VC_0675.
Dihydrofolate <=> Tetrahydrofolate. Tetrahydrofolate + NAD+ <=> Dihydrofolate + NADH + H+ (R00936, EC 1.5.1.3). Catalysed by dihydrofolate reductase: VC_0440.
Dihydrofolate <=> Tetrahydrofolate. Tetrahydrofolate + NADP+ <=> Dihydrofolate + NADPH + H+ (R00939, EC 1.5.1.3). Catalysed by dihydrofolate reductase: VC_0440.
5,10-Methylenetetrahydrofolate => 5-Methyltetrahydrofolate. 5-Methyltetrahydrofolate + NAD+ <=> 5,10-Methylenetetrahydrofolate + NADH + H+ (R07168, EC 1.5.1.54). Catalysed by methylenetetrahydrofolate reductase (NADH): VC_2685.
Folinic acid => 5,10-Methenyltetrahydrofolate. ATP + Folinic acid + H+ <=> ADP + Orthophosphate + 5,10-Methenyltetrahydrofolate (R02301, EC 6.3.3.2). Catalysed by 5-formyltetrahydrofolate cyclo-ligase: VC_2479.
5,10-Methenyltetrahydrofolate => Tetrahydrofolate. 5'-Phosphoribosylglycinamide + 5,10-Methenyltetrahydrofolate + H2O <=> 5'-Phosphoribosyl-N-formylglycinamide + Tetrahydrofolate (R04326, EC 2.1.2.2). Catalysed by phosphoribosylglycinamide formyltransferase 1: VC_2227.
10-Formyltetrahydrofolate => Tetrahydrofolate. 10-Formyltetrahydrofolate + H2O <=> Formate + Tetrahydrofolate (R00944, EC 3.5.1.10). Catalysed by formyltetrahydrofolate deformylase: VC_1992.
10-Formyltetrahydrofolate <=> Tetrahydrofolate. 10-Formyltetrahydrofolate + 5'-Phosphoribosylglycinamide <=> Tetrahydrofolate + 5'-Phosphoribosyl-N-formylglycinamide (R04325, EC 2.1.2.2). Catalysed by phosphoribosylglycinamide formyltransferase 1: VC_2227.
10-Formyltetrahydrofolate <=> Tetrahydrofolate. 10-Formyltetrahydrofolate + 1-(5'-Phosphoribosyl)-5-amino-4-imidazolecarboxamide <=> Tetrahydrofolate + 1-(5'-Phosphoribosyl)-5-formamido-4-imidazolecarboxamide (R04560, EC 2.1.2.3). Catalysed by phosphoribosylaminoimidazolecarboxamide formyltransferase / IMP cyclohydrolase: VC_0276.
Folate => Tetrahydrofolate. Tetrahydrofolate + 2 NAD+ <=> Folate + 2 NADH + 2 H+ (R00937, EC 1.5.1.3). Catalysed by dihydrofolate reductase: VC_0440.
Folate => Tetrahydrofolate. Tetrahydrofolate + 2 NADP+ <=> Folate + 2 NADPH + 2 H+ (R00940, EC 1.5.1.3). Catalysed by dihydrofolate reductase: VC_0440.
Folate <=> Dihydrofolate. Dihydrofolate + NAD+ <=> Folate + NADH + H+ (R02235, EC 1.5.1.3). Catalysed by dihydrofolate reductase: VC_0440.
Folate <=> Dihydrofolate. Dihydrofolate + NADP+ <=> Folate + NADPH + H+ (R02236, EC 1.5.1.3). Catalysed by dihydrofolate reductase: VC_0440.

Other genes on the map
VC_2412: pyruvate dehydrogenase, E3 component, lipoamide dehydrogenase [K00382; EC 1.8.1.4]
VC_2638: pyridine nucleotide-disulfide oxidoreductase, class I [K00382; EC 1.8.1.4]
VC_A0277: glycine cleavage system H protein [K02437]

The pathway described above: One carbon pool by folate - Vibrio cholerae O1 El Tor N16961
KEGG pathway vch00670
Class: Metabolism > Metabolism of cofactors and vitamins

Modules complete in this genome
C1-unit interconversion, prokaryotes (M00140)
